Pathway: 2-Oxocarboxylic acid metabolism - Bacillus tropicus
KEGG pathway btro01210
Organism: Bacillus tropicus (Prokaryotes > Bacteria > Bacilli > Bacillus)
Genes are placed on KEGG's reference pathway by orthology. The organism may not use every step.
Only part of this genome's gene assignments is listed here.
Class: Pathway map

## Valine/isoleucine biosynthesis, pyruvate => valine / 2-oxobutanoate => isoleucine (module M00019, complete in this genome)
(1) Pyruvate => (S)-2-Acetolactate. (S)-2-Acetolactate + CO2 <=> 2 Pyruvate (R00226, EC 2.2.1.6). Catalysed by acetolactate synthase I/II/III large subunit: ilvB (FJR70_01695), alsS (FJR70_26690), ilvB (FJR70_29240); acetolactate synthase I/III small subunit: FJR70_01700, ilvN (FJR70_29245).
(2) (S)-2-Acetolactate <=> 3-Hydroxy-3-methyl-2-oxobutanoic acid (R05071, EC 1.1.1.86). Catalysed by ketol-acid reductoisomerase: ilvC (FJR70_01705), ilvC (FJR70_29250).
(3) 3-Hydroxy-3-methyl-2-oxobutanoic acid => (R)-2,3-Dihydroxy-3-methylbutanoate. (R)-2,3-Dihydroxy-3-methylbutanoate + NADP+ <=> 3-Hydroxy-3-methyl-2-oxobutanoic acid + NADPH + H+ (R04440, EC 1.1.1.86). Catalysed by ketol-acid reductoisomerase: ilvC.
- Alternative to steps 2-3: (S)-2-Acetolactate => (R)-2,3-Dihydroxy-3-methylbutanoate. (R)-2,3-Dihydroxy-3-methylbutanoate + NADP+ <=> (S)-2-Acetolactate + NADPH + H+ (R04439, EC 1.1.1.86). Catalysed by ketol-acid reductoisomerase: ilvC.
(4) (R)-2,3-Dihydroxy-3-methylbutanoate => 3-Methyl-2-oxobutanoic acid. (R)-2,3-Dihydroxy-3-methylbutanoate <=> 3-Methyl-2-oxobutanoic acid + H2O (R04441, EC 4.2.1.9). Catalysed by dihydroxy-acid dehydratase: ilvD (FJR70_01710).
(5) 3-Methyl-2-oxobutanoic acid <=> L-Valine. L-Valine + 2-Oxoglutarate <=> 3-Methyl-2-oxobutanoic acid + L-Glutamate (R01214, EC 2.6.1.42). Catalysed by branched-chain amino acid aminotransferase: ilvE (FJR70_01690), ilvE (FJR70_29235).
(6) New starting compound: 2-Oxobutanoate => (S)-2-Aceto-2-hydroxybutanoate. Pyruvate + 2-Oxobutanoate <=> (S)-2-Aceto-2-hydroxybutanoate + CO2 (R08648, EC 2.2.1.6). Catalysed by acetolactate synthase I/II/III large subunit: ilvB, alsS; acetolactate synthase I/III small subunit: FJR70_01700, ilvN.
(7) (S)-2-Aceto-2-hydroxybutanoate <=> (R)-3-Hydroxy-3-methyl-2-oxopentanoate (R05069, EC 1.1.1.86). Catalysed by ketol-acid reductoisomerase: ilvC.
(8) (R)-3-Hydroxy-3-methyl-2-oxopentanoate => (R)-2,3-Dihydroxy-3-methylpentanoate. (R)-2,3-Dihydroxy-3-methylpentanoate + NADP+ <=> (R)-3-Hydroxy-3-methyl-2-oxopentanoate + NADPH + H+ (R05068, EC 1.1.1.86). Catalysed by ketol-acid reductoisomerase: ilvC.
(9) (R)-2,3-Dihydroxy-3-methylpentanoate => (S)-3-Methyl-2-oxopentanoic acid. (R)-2,3-Dihydroxy-3-methylpentanoate <=> (S)-3-Methyl-2-oxopentanoic acid + H2O (R05070, EC 4.2.1.9). Catalysed by dihydroxy-acid dehydratase: ilvD.
(10) (S)-3-Methyl-2-oxopentanoic acid <=> L-Isoleucine. L-Isoleucine + 2-Oxoglutarate <=> (S)-3-Methyl-2-oxopentanoic acid + L-Glutamate (R02199, EC 2.6.1.42). Catalysed by branched-chain amino acid aminotransferase: ilvE.

## Citrate cycle, first carbon oxidation, oxaloacetate => 2-oxoglutarate (module M00010, complete in this genome)
(1) Oxaloacetate + Acetyl-CoA => Citrate. Citrate + CoA <=> Acetyl-CoA + H2O + Oxaloacetate (R00351, EC 2.3.3.1, 2.3.3.5). Catalysed by citrate synthase: mmgD (FJR70_07945), citZ (FJR70_16705).
(2) Citrate => Isocitrate. Citrate <=> cis-Aconitate + H2O (R01325, EC 4.2.1.3). Catalysed by aconitate hydratase: acnA (FJR70_11275). Then: Isocitrate <=> cis-Aconitate + H2O (R01900, EC 4.2.1.3). Catalysed by aconitate hydratase: acnA. Alternatively: Citrate <=> Isocitrate (R01324, EC 4.2.1.3). Catalysed by aconitate hydratase: acnA.
(3) Isocitrate => 2-Oxoglutarate. Isocitrate + NADP+ <=> Oxalosuccinate + NADPH + H+ (R01899, EC 1.1.1.42). Catalysed by isocitrate dehydrogenase: FJR70_16700. Then: Oxalosuccinate <=> 2-Oxoglutarate + CO2 (R00268, EC 1.1.1.42). Catalysed by isocitrate dehydrogenase: FJR70_16700. Alternatively: Isocitrate + NADP+ <=> 2-Oxoglutarate + CO2 + NADPH + H+ (R00267, EC 1.1.1.42). Catalysed by isocitrate dehydrogenase: FJR70_16700.

## Ornithine biosynthesis, glutamate => ornithine (module M00028, complete in this genome)
(1) L-Glutamate => N-Acetyl-L-glutamate. Acetyl-CoA + L-Glutamate <=> CoA + N-Acetyl-L-glutamate (R00259, EC 2.3.1.1). Catalysed by amino-acid N-acetyltransferase: FJR70_26510; glutamate N-acetyltransferase / amino-acid N-acetyltransferase: argJ (FJR70_14425).
(2) N-Acetyl-L-glutamate => N-Acetyl-L-glutamate 5-phosphate. ATP + N-Acetyl-L-glutamate <=> ADP + N-Acetyl-L-glutamate 5-phosphate (R02649, EC 2.7.2.8). Catalysed by acetylglutamate kinase: argB (FJR70_14420).
(3) N-Acetyl-L-glutamate 5-phosphate => N-Acetyl-L-glutamate 5-semialdehyde. N-Acetyl-L-glutamate 5-semialdehyde + Orthophosphate + NADP+ <=> N-Acetyl-L-glutamate 5-phosphate + NADPH + H+ (R03443, EC 1.2.1.38). Catalysed by N-acetyl-gamma-glutamyl-phosphate reductase: argC (FJR70_14430).
(4) N-Acetyl-L-glutamate 5-semialdehyde => N-Acetylornithine. N-Acetylornithine + 2-Oxoglutarate <=> N-Acetyl-L-glutamate 5-semialdehyde + L-Glutamate (R02283, EC 2.6.1.11). Catalysed by acetylornithine/N-succinyldiaminopimelate aminotransferase: FJR70_04065, argD (FJR70_14415).
(5) N-Acetylornithine => L-Ornithine. N-Acetylornithine + H2O <=> Acetate + L-Ornithine (R00669, EC 3.5.1.16). Catalysed by acetylornithine deacetylase: FJR70_08160. Alternatively: N-Acetylornithine + L-Glutamate <=> L-Ornithine + N-Acetyl-L-glutamate (R02282, EC 2.3.1.35). Catalysed by glutamate N-acetyltransferase / amino-acid N-acetyltransferase: argJ.

## Leucine biosynthesis, 2-oxoisovalerate => 2-oxoisocaproate (module M00432, complete in this genome)
(1) 3-Methyl-2-oxobutanoic acid + Acetyl-CoA => alpha-Isopropylmalate. alpha-Isopropylmalate + CoA <=> Acetyl-CoA + 3-Methyl-2-oxobutanoic acid + H2O (R01213, EC 2.3.3.13). Catalysed by 2-isopropylmalate synthase: leuA (FJR70_29255).
(2) alpha-Isopropylmalate => (2R,3S)-3-Isopropylmalate. alpha-Isopropylmalate <=> 2-Isopropylmaleate + H2O (R03968, EC 4.2.1.33). Catalysed by 3-isopropylmalate/(R)-2-methylmalate dehydratase large subunit: leuC (FJR70_29265); 3-isopropylmalate/(R)-2-methylmalate dehydratase small subunit: leuD (FJR70_29270). Then: (2R,3S)-3-Isopropylmalate <=> 2-Isopropylmaleate + H2O (R04001, EC 4.2.1.33). Catalysed by 3-isopropylmalate/(R)-2-methylmalate dehydratase large subunit: leuC; 3-isopropylmalate/(R)-2-methylmalate dehydratase small subunit: leuD.
(3) (2R,3S)-3-Isopropylmalate => 4-Methyl-2-oxopentanoate. (2R,3S)-3-Isopropylmalate + NAD+ <=> (2S)-2-Isopropyl-3-oxosuccinate + NADH + H+ (R04426, EC 1.1.1.85). Catalysed by 3-isopropylmalate dehydrogenase: leuB (FJR70_29260). Then: 4-Methyl-2-oxopentanoate + CO2 <=> (2S)-2-Isopropyl-3-oxosuccinate (R01652). Non-enzymatic.

## Isoleucine biosynthesis, pyruvate => 2-oxobutanoate (module M00535, partly present)
(1) Pyruvate => (R)-2-Methylmalate. Reaction R07399.
(2) (R)-2-Methylmalate => 2-Methylmaleate. (R)-2-Methylmalate <=> 2-Methylmaleate + H2O (R03896, EC 4.2.1.35). Catalysed by 3-isopropylmalate/(R)-2-methylmalate dehydratase large subunit: leuC; 3-isopropylmalate/(R)-2-methylmalate dehydratase small subunit: leuD.
(3) 2-Methylmaleate => D-erythro-3-Methylmalate. 2-Methylmaleate + H2O <=> D-erythro-3-Methylmalate (R03898, EC 4.2.1.35). Catalysed by 3-isopropylmalate/(R)-2-methylmalate dehydratase large subunit: leuC; 3-isopropylmalate/(R)-2-methylmalate dehydratase small subunit: leuD.
(4) D-erythro-3-Methylmalate => 2-Oxobutanoate. 2-Oxobutanoate + CO2 + NADH + H+ <=> D-erythro-3-Methylmalate + NAD+ (R00994, EC 1.1.1.85). Catalysed by 3-isopropylmalate dehydrogenase: leuB.

## Further reactions
- L-Aspartate => 4-Phospho-L-aspartate. ATP + L-Aspartate <=> ADP + 4-Phospho-L-aspartate (R00480, EC 2.7.2.4). Catalysed by aspartate kinase: FJR70_01510, dapG (FJR70_12385).
- 4-Phospho-L-aspartate => L-Aspartate 4-semialdehyde. L-Aspartate 4-semialdehyde + Orthophosphate + NADP+ <=> 4-Phospho-L-aspartate + NADPH + H+ (R02291, EC 1.2.1.11). Catalysed by aspartate-semialdehyde dehydrogenase: asd (FJR70_12390).
- Links 2-Oxoglutarate + L-Phenylalanine and L-Glutamate + Phenylpyruvate. L-Phenylalanine + 2-Oxoglutarate <=> Phenylpyruvate + L-Glutamate (R00694, EC 2.6.1.1). Catalysed by aspartate aminotransferase: aspB (FJR70_00455).
- Links 2-Oxoglutarate + L-Tyrosine and L-Glutamate + 3-(4-Hydroxyphenyl)pyruvate. L-Tyrosine + 2-Oxoglutarate <=> 3-(4-Hydroxyphenyl)pyruvate + L-Glutamate (R00734, EC 2.6.1.1). Catalysed by aspartate aminotransferase: aspB.
- 2-Oxoglutarate => Succinyl-CoA. 2 Reduced ferredoxin + Succinyl-CoA + CO2 + 2 H+ <=> 2 Oxidized ferredoxin + 2-Oxoglutarate + CoA (R01197, EC 1.2.7.11, 1.2.7.3). Catalysed by 2-oxoglutarate/2-oxoacid ferredoxin oxidoreductase subunit alpha: FJR70_12240; 2-oxoglutarate/2-oxoacid ferredoxin oxidoreductase subunit beta: FJR70_12235.
- 2-Oxoglutarate => Succinyl-CoA. 2-Oxoglutarate + CoA + NAD+ <=> Succinyl-CoA + CO2 + NADH + H+ (R08549, EC 1.2.1.105). Catalysed by 2-oxoglutarate dehydrogenase E1 component: odhA (FJR70_28500); dihydrolipoyl dehydrogenase: lpdA (FJR70_05305), lpdA (FJR70_13570), lpdA (FJR70_14580); 2-oxoglutarate dehydrogenase E2 component (dihydrolipoamide succinyltransferase): odhB (FJR70_28495).
- 2-Oxoadipate => Glutaryl-CoA. 2-Oxoadipate + CoA + NAD+ <=> Glutaryl-CoA + CO2 + NADH + H+ (R01933, EC 1.2.1.-). Catalysed by dihydrolipoyl dehydrogenase: lpdA; 2-oxoglutarate dehydrogenase E2 component (dihydrolipoamide succinyltransferase): odhB.
- Pyruvate => Acetyl-CoA. Pyruvate + CoA + NAD+ <=> Acetyl-CoA + CO2 + NADH + H+ (R00209, EC 1.2.1.104). Catalysed by pyruvate dehydrogenase E1 component subunit alpha: pdhA (FJR70_13585); pyruvate dehydrogenase E1 component subunit beta: pdhB (FJR70_13580); dihydrolipoyl dehydrogenase: lpdA; pyruvate dehydrogenase E2 component (dihydrolipoyllysine-residue acetyltransferase): FJR70_05300, pdhC (FJR70_13575).
- Pyruvate => Acetyl-CoA. 2 Reduced ferredoxin + Acetyl-CoA + CO2 + 2 H+ <=> 2 Oxidized ferredoxin + Pyruvate + CoA (R01196, EC 1.2.7.11). Catalysed by 2-oxoglutarate/2-oxoacid ferredoxin oxidoreductase subunit alpha: FJR70_12240; 2-oxoglutarate/2-oxoacid ferredoxin oxidoreductase subunit beta: FJR70_12235.
- (S)-2-Acetolactate => (R)-Acetoin. (S)-2-Acetolactate <=> (R)-Acetoin + CO2 (R02948, EC 4.1.1.5). Catalysed by acetolactate decarboxylase: alsD (FJR70_26695).
- 3-Methyl-2-oxobutanoic acid => 2-Methylpropanoyl-CoA. 3-Methyl-2-oxobutanoic acid + CoA + NAD+ <=> 2-Methylpropanoyl-CoA + CO2 + NADH + H+ (R01210, EC 1.2.1.25). Catalysed by 2-oxoisovalerate dehydrogenase E1 component subunit alpha: bfmBAA (FJR70_14575); 2-oxoisovalerate dehydrogenase E1 component subunit beta: bfmBAB (FJR70_14570); dihydrolipoyl dehydrogenase: lpdA; 2-oxoisovalerate dehydrogenase E2 component (dihydrolipoyl transacylase): FJR70_14565.
- 2-Oxobutanoate <=> (S)-2-Aminobutanoate. (S)-2-Aminobutanoate + 2-Oxoglutarate <=> 2-Oxobutanoate + L-Glutamate (R10991, EC 2.6.1.42). Catalysed by branched-chain amino acid aminotransferase: ilvE.
- (S)-3-Methyl-2-oxopentanoic acid => (S)-2-Methylbutanoyl-CoA. (S)-3-Methyl-2-oxopentanoic acid + CoA + NAD+ <=> (S)-2-Methylbutanoyl-CoA + CO2 + NADH + H+ (R03171, EC 1.2.1.25). Catalysed by 2-oxoisovalerate dehydrogenase E1 component subunit alpha: bfmBAA; 2-oxoisovalerate dehydrogenase E1 component subunit beta: bfmBAB; dihydrolipoyl dehydrogenase: lpdA; 2-oxoisovalerate dehydrogenase E2 component (dihydrolipoyl transacylase): FJR70_14565.
- Oxaloacetate <=> L-Aspartate. L-Aspartate + 2-Oxoglutarate <=> Oxaloacetate + L-Glutamate (R00355, EC 2.6.1.1). Catalysed by aspartate aminotransferase: aspB.
- alpha-Isopropylmalate => (2R,3S)-3-Isopropylmalate. (2R,3S)-3-Isopropylmalate <=> alpha-Isopropylmalate (R10170, EC 4.2.1.33). Catalysed by 3-isopropylmalate/(R)-2-methylmalate dehydratase large subunit: leuC; 3-isopropylmalate/(R)-2-methylmalate dehydratase small subunit: leuD.
- (2R,3S)-3-Isopropylmalate => 4-Methyl-2-oxopentanoate. (2R,3S)-3-Isopropylmalate + NAD+ <=> 4-Methyl-2-oxopentanoate + CO2 + NADH + H+ (R10052, EC 1.1.1.85). Catalysed by 3-isopropylmalate dehydrogenase: leuB.
- 4-Methyl-2-oxopentanoate <=> L-Leucine. L-Leucine + 2-Oxoglutarate <=> 4-Methyl-2-oxopentanoate + L-Glutamate (R01090, EC 2.6.1.42). Catalysed by branched-chain amino acid aminotransferase: ilvE.
- 4-Methyl-2-oxopentanoate => 3-Methylbutanoyl-CoA. 4-Methyl-2-oxopentanoate + CoA + NAD+ <=> 3-Methylbutanoyl-CoA + CO2 + NADH + H+ (R01651, EC 1.2.1.25). Catalysed by 2-oxoisovalerate dehydrogenase E1 component subunit alpha: bfmBAA; 2-oxoisovalerate dehydrogenase E1 component subunit beta: bfmBAB; dihydrolipoyl dehydrogenase: lpdA; 2-oxoisovalerate dehydrogenase E2 component (dihydrolipoyl transacylase): FJR70_14565.
- 2-(2'-Methylthio)ethylmalic acid <=> 3-(2'-Methylthio)ethylmalic acid (R08620, EC 4.2.1.170). Catalysed by 3-isopropylmalate/(R)-2-methylmalate dehydratase large subunit: leuC.
- Links 2-Oxo-5-methylthiopentanoic acid and Homomethionine. 2-Oxo-5-methylthiopentanoic acid + L-Amino acid <=> Homomethionine + 2-Oxo acid (R08622, EC 2.6.1.-). Catalysed by branched-chain amino acid aminotransferase: ilvE.
- 2-(3'-Methylthio)propylmalic acid <=> 3-(3'-Methylthio)propylmalic acid (R08624, EC 4.2.1.170). Catalysed by 3-isopropylmalate/(R)-2-methylmalate dehydratase large subunit: leuC.
- Links 2-Oxo-6-methylthiohexanoic acid and Dihomomethionine. 2-Oxo-6-methylthiohexanoic acid + L-Amino acid <=> Dihomomethionine + 2-Oxo acid (R08626, EC 2.6.1.-). Catalysed by branched-chain amino acid aminotransferase: ilvE.
- 2-(4'-Methylthio)butylmalic acid <=> 3-(4'-Methylthio)butylmalic acid (R08628, EC 4.2.1.170). Catalysed by 3-isopropylmalate/(R)-2-methylmalate dehydratase large subunit: leuC.
- 2-(5'-Methylthio)pentylmalic acid <=> 3-(5'-Methylthio)pentylmalic acid (R08634, EC 4.2.1.170). Catalysed by 3-isopropylmalate/(R)-2-methylmalate dehydratase large subunit: leuC.
- 2-(6'-Methylthio)hexylmalic acid <=> 3-(6'-Methylthio)hexylmalic acid (R08641, EC 4.2.1.170). Catalysed by 3-isopropylmalate/(R)-2-methylmalate dehydratase large subunit: leuC.
- 2-(7'-Methylthio)heptylmalic acid <=> 3-(7'-Methylthio)heptylmalic acid (R08645, EC 4.2.1.170). Catalysed by 3-isopropylmalate/(R)-2-methylmalate dehydratase large subunit: leuC.

## Modules complete in this genome
- Valine/isoleucine biosynthesis, pyruvate => valine / 2-oxobutanoate => isoleucine (M00019)
- Ornithine biosynthesis, glutamate => ornithine (M00028)
- Citrate cycle, first carbon oxidation, oxaloacetate => 2-oxoglutarate (M00010)
- Citrate cycle, second carbon oxidation, 2-oxoglutarate => oxaloacetate (M00011)
- Leucine biosynthesis, 2-oxoisovalerate => 2-oxoisocaproate (M00432)
- Pyruvate oxidation, pyruvate => acetyl-CoA (M00307)
